HOT1A3_3OrMore_gapfill_model_SEED_model (wosnat/HOT1A3-model): Valine, leucine and isoleucine degradation
Organism: an organism or community that the file does not name
22 reactions and 13 genes.
The model file names no subsystems; reactions are grouped by the subsystem or pathway that their identifiers have in BiGG, VMH, KEGG or MetaCyc, so a group may be only a fragment of its pathway.

1. 3-Hydroxyisopentyl-CoA hydro-lyase, EC 4.2.1.17
   3-Hydroxyisovaleryl-CoA ⇌ H2O + H+ + Dimethylacryloyl-CoA  (cytosol_0)
   Genes: ACZ81_RS06160

2. 3-Methylbutanoyl-CoA:(acceptor) 2,3-oxidoreductase, EC 1.3.8.4, 1.3.99.10, 1.3.99.3
   FADH2 + Dimethylacryloyl-CoA → FAD + H+ + Isovaleryl-CoA  (cytosol_0)
   Genes: ACZ81_RS08270

3. 3 methylbutanoyl CoA enzyme N6 dihydrolipoyllysine S 3 methylbutanoyltransferase, EC 2.3.1.168
   Dihydrolipoamide + Isovaleryl-CoA ⇌ CoA + S-(3-Methylbutanoyl)-dihydrolipoamide-E  (cytosol_0)
   Genes: ACZ81_RS10155

4. rxn07433, EC 1.2.4.4
   Lipoamide + 3-Methyl-1-hydroxybutyl-TPP ⇌ TPP + S-(3-Methylbutanoyl)-dihydrolipoamide-E  (cytosol_0)
   Genes: ACZ81_RS10150 or ACZ81_RS10145

5. rxn07431, EC 1.2.4.4
   Lipoamide + 2-Methyl-1-hydroxypropyl-TPP ⇌ TPP + S-(2-Methylpropionyl)-dihydrolipoamide  (cytosol_0)
   Genes: ACZ81_RS10150 or ACZ81_RS10145

6. rxn07434, EC 1.2.4.4
   TPP + H+ + 3MOP → CO2 + 2-Methyl-1-hydroxybutyl-TPP  (cytosol_0)
   Genes: ACZ81_RS10145 or ACZ81_RS10150

7. rxn07435, EC 1.2.4.4
   Lipoamide + 2-Methyl-1-hydroxybutyl-TPP ⇌ TPP + S-(2-Methylbutanoyl)-dihydrolipoamide-E  (cytosol_0)
   Genes: ACZ81_RS10145 or ACZ81_RS10150

8. rxn07430, EC 1.2.4.4
   TPP + H+ + 3-Methyl-2-oxobutanoate → CO2 + 2-Methyl-1-hydroxypropyl-TPP  (cytosol_0)
   Genes: ACZ81_RS10145 or ACZ81_RS10150

9. rxn07432, EC 1.2.4.4
   TPP + H+ + 4MOP → CO2 + 3-Methyl-1-hydroxybutyl-TPP  (cytosol_0)
   Genes: ACZ81_RS10150 or ACZ81_RS10145

10. S 2 methylbutanoyl CoA enzyme N6 dihydrolipoyllysine S 2 methylbutanoyltransferase, EC 2.3.1.168
   Dihydrolipoamide + 2-Methylbutyryl-CoA ⇌ CoA + S-(2-Methylbutanoyl)-dihydrolipoamide-E  (cytosol_0)
   Genes: ACZ81_RS10155

11. 2 methylpropanoyl CoA enzyme N6 dihydrolipoyllysine S 2 methylpropanoyltransferase, EC 2.3.1.168
   Dihydrolipoamide + Isobutyryl-CoA ⇌ CoA + S-(2-Methylpropionyl)-dihydrolipoamide  (cytosol_0)
   Genes: ACZ81_RS10155

12. 3-Methylcrotonoyl-CoA:carbon-dioxide ligase (ADP-forming), EC 6.4.1.4
   ATP + H2CO3 + Dimethylacryloyl-CoA → ADP + Phosphate + H+ + 3-Methylglutaconyl-CoA  (cytosol_0)
   Genes: ACZ81_RS08255 or ACZ81_RS08265

13. S 3 Hydroxy 3 methylglutaryl CoA hydro lyase trans 3 methylglutaconyl CoA forming, EC 4.2.1.18
   HMG-CoA ⇌ H2O + 3-Methylglutaconyl-CoA  (cytosol_0)
   Genes: ACZ81_RS08260

14. (2S,3S)-3-hydroxy-2-methylbutanoyl-CoA:NAD+ oxidoreductase, EC 1.1.1.178, 1.1.1.35
   NAD + 2-methyl-3-hydroxy-butyryl-CoA ⇌ NADH + H+ + 2-Methylacetoacetyl-CoA  (cytosol_0)
   Genes: ACZ81_RS06160

15. acetyl CoA propanoyl CoA 2 C acetyltransferase, EC 2.3.1.16, 2.3.1.9
   Acetyl-CoA + Propionyl-CoA ⇌ CoA + 2-Methylacetoacetyl-CoA  (cytosol_0)
   Genes: ACZ81_RS08280 or ACZ81_RS06155 or ACZ81_RS02645

16. L-Isoleucine:2-oxoglutarate aminotransferase, EC 2.6.1.42
   2-Oxoglutarate + L-Isoleucine ⇌ L-Glutamate + 3MOP  (cytosol_0)
   Genes: ACZ81_RS01625

17. L-Valine:2-oxoglutarate aminotransferase, EC 2.6.1.42, 2.6.1.6
   2-Oxoglutarate + L-Valine ⇌ L-Glutamate + 3-Methyl-2-oxobutanoate  (cytosol_0)
   Genes: ACZ81_RS01625

18. L-Leucine:2-oxoglutarate aminotransferase, EC 2.6.1.42, 2.6.1.6, 2.6.1.67
   2-Oxoglutarate + L-Leucine ⇌ L-Glutamate + 4MOP  (cytosol_0)
   Genes: ACZ81_RS01625

19. L-leucine:NAD+ oxidoreductase(deaminating), EC 1.4.1.9
   H2O + NAD + L-Leucine ⇌ NADH + NH3 + H+ + 4MOP  (cytosol_0)
   Genes: ACZ81_RS05505

20. L-Valine:NAD+ oxidoreductase(deaminating), EC 1.4.1.-, 1.4.1.23, 1.4.1.9
   H2O + NAD + L-Valine ⇌ NADH + NH3 + H+ + 3-Methyl-2-oxobutanoate  (cytosol_0)
   Genes: ACZ81_RS05505

21. (S)-3-Hydroxyisobutyryl-CoA hydro-lyase, EC 4.2.1.17
   H2O + Methacrylyl-CoA ⇌ (S)-3-Hydroxyisobutyryl-CoA  (cytosol_0)
   Genes: ACZ81_RS06160

22. (2S,3S)-3-Hydroxy-2-methylbutanoyl-CoA hydro-liase, EC 4.2.1.17
   2-methyl-3-hydroxy-butyryl-CoA ⇌ H2O + Tiglyl-CoA  (cytosol_0)
   Genes: ACZ81_RS06160

Genes: ACZ81_RS10150, ACZ81_RS10145, ACZ81_RS06160, ACZ81_RS10155, ACZ81_RS08260, ACZ81_RS01625, ACZ81_RS05505, ACZ81_RS08270, ACZ81_RS08255, ACZ81_RS08265, ACZ81_RS08280, ACZ81_RS06155, ACZ81_RS02645